De Novo Triacylglycerol Biosynthesis TG(15:0/14:1(9Z)/18:0) (SMP0132335)

Organism: Mus musculus
Category: Metabolite Pathway / Metabolic

Description
A triglyceride (TG, triacylglycerol, TAG, or triacylglyceride) is an ester derived from glycerol and three fatty acids. Triglycerides are the main constituents of body fat in humans and other animals, as well as vegetable fat. They are also present in the blood to enable the bidirectional transference of adipose fat and blood glucose from the liver, and are a major component of human skin oils. (Wikipedia) De novo biosynthesis of triglycerides is also known as the phosphatidic acid pathway, and it is mainly associated with the liver and adipose tissue. All membrane-localized enzymes are coloured dark green in the image. First, dihydroxyacetone phosphate (or glycerone phosphate) from glycolysis is used by the cytosolic enzyme glycerol-3-phosphate dehydrogenase [NAD(+)] to synthesize sn-glycerol 3-phosphate. Second, the mitochondrial outer membrane enzyme glycerol-3-phosphate acyltransferase esterifies an acyl-group to the sn-1 position of sn-glycerol 3-phosphate to form 1-acyl-sn-glycerol 3-phosphate (lysophosphatidic acid or LPA). The next three steps are localized to the endoplasmic reticulum membrane. The enzyme 1-acyl-sn-glycerol-3-phosphate acyltransferase converts LPA into phosphatidic acid (1,2-diacyl-sn-glycerol 3-phosphate) by esterifying an acyl-group to the sn-2 position of the glycerol backbone. Next, magnesium-dependent phosphatidate phosphatase catalyzes the conversion of phosphatidic acid into diacylglycerol. Last, the enzyme diacylglycerol O-acyltransferase synthesizes triacylglycerol from diacylglycerol and a fatty acyl-CoA.

Proteins
Glycerol-3-phosphate dehydrogenase [NAD(+)], cytoplasmic (Gpd1, P13707); Glycerol-3-phosphate dehydrogenase [NAD(+)], cytoplasmic (Gpd1, Q5DTS5); Glycerol-3-phosphate acyltransferase; 1-acyl-sn-glycerol-3-phosphate acyltransferase

Genes in the diagram
Gpam, Agpat1, Lpin1, Dgat1

Metabolites
Coenzyme A; DG(15:0/14:1(9Z)/0:0); Dihydroxyacetone phosphate; Glycerol 3-phosphate; Hydrogen Ion; LysoPA(15:0/0:0); Myristoleoyl-CoA; NAD; NADH; PA(15:0/14:1(9Z)); Pentadecanoyl-CoA; Phosphate; Stearoyl-CoA; TG(15:0/14:1(9Z)/18:0); Water

Reactions among these elements
1. Dihydroxyacetone phosphate + NADH => Glycerol 3-phosphate + NAD; catalyst: Glycerol-3-phosphate dehydrogenase [NAD(+)], cytoplasmic (Gpd1)
2. Pentadecanoyl-CoA + Glycerol 3-phosphate => Coenzyme A + LysoPA(15:0/0:0); catalyst: Glycerol-3-phosphate acyltransferase (Gpam), glycerol-3-phosphate acyltransferase
3. LysoPA(15:0/0:0) + Myristoleoyl-CoA => Coenzyme A + PA(15:0/14:1(9Z)); catalyst: 1-Acyl-sn-glycerol-3-phosphate acyltransferase
4. PA(15:0/14:1(9Z)) + Water => DG(15:0/14:1(9Z)/0:0) + Phosphate; catalyst: Phosphatidate phosphatase
5. DG(15:0/14:1(9Z)/0:0) + Stearoyl-CoA => TG(15:0/14:1(9Z)/18:0) + Coenzyme A; catalyst: Diacylglycerol O-acyltransferase

References
PMID 3027100, PMID 3755721, PMID 3015943, PMID 1721057, PMID 16682971, PMID 16141072, PMID 9299423, PMID 14656967, PMID 15367102, PMID 11792863, PMID 11138012, PMID 9789033